Pathway: Citrate cycle (TCA cycle) - Enterobacter hormaechei subsp. steigerwaltii
KEGG pathway ecly00020
Organism: Enterobacter hormaechei subsp. steigerwaltii (Prokaryotes > Bacteria > Enterobacteria > Enterobacter)
The steps and any description are KEGG's general ones. This genome's genes are matched to them by orthology.
Class: Metabolism > Carbohydrate metabolism

The citrate cycle (TCA cycle, Krebs cycle) is an important aerobic pathway for the final steps of the oxidation of carbohydrates and fatty acids. The cycle starts with acetyl-CoA, the activated form of acetate, derived from glycolysis and pyruvate oxidation for carbohydrates and from beta oxidation of fatty acids. The two-carbon acetyl group in acetyl-CoA is transferred to the four-carbon compound of oxaloacetate to form the six-carbon compound of citrate. In a series of reactions two carbons in citrate are oxidized to CO2 and the reaction pathway supplies NADH for use in the oxidative phosphorylation and other metabolic processes. The pathway also supplies important precursor metabolites including 2-oxoglutarate. At the end of the cycle the remaining four-carbon part is transformed back to oxaloacetate. According to the genome sequence data, many organisms seem to lack genes for the full cycle, but contain genes for specific segments.

Citrate cycle (TCA cycle, Krebs cycle) (module M00009, complete in this genome)
(1) Acetyl-CoA + Oxaloacetate <=> Citrate. Citrate + CoA <=> Acetyl-CoA + H2O + Oxaloacetate (R00351, EC 2.3.3.1). Catalysed by citrate synthase: gltA (LI62_07130).
(2) Citrate <=> Isocitrate. Citrate <=> cis-Aconitate + H2O (R01325, EC 4.2.1.3). Catalysed by aconitate hydratase 2 / 2-methylisocitrate dehydratase: LI62_04325; aconitate hydratase A / 2-methylisocitrate dehydratase: LI62_14015. Then: Isocitrate <=> cis-Aconitate + H2O (R01900, EC 4.2.1.3). Catalysed by aconitate hydratase 2 / 2-methylisocitrate dehydratase: LI62_04325; aconitate hydratase A / 2-methylisocitrate dehydratase: LI62_14015. Alternatively: Citrate <=> Isocitrate (R01324, EC 4.2.1.3). Catalysed by aconitate hydratase 2 / 2-methylisocitrate dehydratase: LI62_04325; aconitate hydratase A / 2-methylisocitrate dehydratase: LI62_14015.
(3) Isocitrate => 2-Oxoglutarate. Isocitrate + NADP+ <=> Oxalosuccinate + NADPH + H+ (R01899, EC 1.1.1.42). Catalysed by isocitrate dehydrogenase: LI62_09275. Then: Oxalosuccinate <=> 2-Oxoglutarate + CO2 (R00268, EC 1.1.1.42). Catalysed by isocitrate dehydrogenase: LI62_09275. Alternatively: Isocitrate + NADP+ <=> 2-Oxoglutarate + CO2 + NADPH + H+ (R00267, EC 1.1.1.42). Catalysed by isocitrate dehydrogenase: LI62_09275.
(4) 2-Oxoglutarate + Enzyme N6-(lipoyl)lysine => [Dihydrolipoyllysine-residue succinyltransferase] S-succinyldihydrolipoyllysine. 2-Oxoglutarate + Thiamin diphosphate <=> 3-Carboxy-1-hydroxypropyl-ThPP + CO2 (R00621, EC 1.2.4.2). Catalysed by 2-oxoglutarate dehydrogenase E1 component: LI62_07155. Then: 3-Carboxy-1-hydroxypropyl-ThPP + Enzyme N6-(lipoyl)lysine <=> [Dihydrolipoyllysine-residue succinyltransferase] S-succinyldihydrolipoyllysine + Thiamin diphosphate (R03316, EC 1.2.4.2). Catalysed by 2-oxoglutarate dehydrogenase E1 component: LI62_07155. Alternatively: 2-Oxoglutarate + Enzyme N6-(lipoyl)lysine <=> [Dihydrolipoyllysine-residue succinyltransferase] S-succinyldihydrolipoyllysine + CO2 (R01700, EC 1.2.4.2). Catalysed by 2-oxoglutarate dehydrogenase E1 component: LI62_07155.
(5) [Dihydrolipoyllysine-residue succinyltransferase] S-succinyldihydrolipoyllysine <=> Succinyl-CoA + Enzyme N6-(dihydrolipoyl)lysine. Succinyl-CoA + Enzyme N6-(dihydrolipoyl)lysine <=> CoA + [Dihydrolipoyllysine-residue succinyltransferase] S-succinyldihydrolipoyllysine (R02570, EC 2.3.1.61). Catalysed by 2-oxoglutarate dehydrogenase E2 component (dihydrolipoamide succinyltransferase): LI62_07160.
(6) Enzyme N6-(dihydrolipoyl)lysine <=> Enzyme N6-(lipoyl)lysine. Enzyme N6-(dihydrolipoyl)lysine + NAD+ <=> Enzyme N6-(lipoyl)lysine + NADH + H+ (R07618, EC 1.8.1.4). Catalysed by dihydrolipoyl dehydrogenase: LI62_04310.
(7) Succinyl-CoA <=> Succinate. ATP + Succinate + CoA <=> ADP + Orthophosphate + Succinyl-CoA (R00405, EC 6.2.1.5). Catalysed by succinyl-CoA synthetase alpha subunit: LI62_07170; succinyl-CoA synthetase beta subunit: sucC (LI62_07165).
(8) Succinate <=> Fumarate. Quinone + Succinate <=> Hydroquinone + Fumarate (R02164, EC 1.3.5.1). Catalysed by succinate dehydrogenase flavoprotein subunit: sdhA (LI62_07145); succinate dehydrogenase iron-sulfur subunit: sdhB (LI62_07150); succinate dehydrogenase cytochrome b subunit: sdhC (LI62_07135); succinate dehydrogenase membrane anchor subunit: sdhD (LI62_07140); succinate dehydrogenase flavoprotein subunit: LI62_02480; succinate dehydrogenase iron-sulfur subunit: LI62_02475; succinate dehydrogenase subunit C: LI62_02470; succinate dehydrogenase subunit D: LI62_02465.
(9) Fumarate <=> (S)-Malate. (S)-Malate <=> Fumarate + H2O (R01082, EC 4.2.1.2). Catalysed by fumarate hydratase D: LI62_10195; fumarate hydratase, class I: LI62_10515, LI62_15565; fumarate hydratase, class II: fumC (LI62_10520).
(10) (S)-Malate => Oxaloacetate. (S)-Malate + NAD+ <=> Oxaloacetate + NADH + H+ (R00342, EC 1.1.1.37). Catalysed by malate dehydrogenase: LI62_22230. Alternatively: (S)-Malate + Quinone <=> Oxaloacetate + Hydroquinone (R00361, EC 1.1.5.4). Catalysed by malate dehydrogenase (quinone): LI62_16605.

Pyruvate oxidation, pyruvate => acetyl-CoA (module M00307, complete in this genome)
(1) Pyruvate + Thiamin diphosphate => 2-(alpha-Hydroxyethyl)thiamine diphosphate. Pyruvate + Thiamin diphosphate <=> 2-(alpha-Hydroxyethyl)thiamine diphosphate + CO2 (R00014, EC 1.2.4.1). Catalysed by pyruvate dehydrogenase E1 component: aceE (LI62_04300).
(2) 2-(alpha-Hydroxyethyl)thiamine diphosphate + Enzyme N6-(lipoyl)lysine <=> [Dihydrolipoyllysine-residue acetyltransferase] S-acetyldihydrolipoyllysine + Thiamin diphosphate (R03270, EC 1.2.4.1). Catalysed by pyruvate dehydrogenase E1 component: aceE.
(3) [Dihydrolipoyllysine-residue acetyltransferase] S-acetyldihydrolipoyllysine <=> Acetyl-CoA + Enzyme N6-(dihydrolipoyl)lysine. Acetyl-CoA + Enzyme N6-(dihydrolipoyl)lysine <=> CoA + [Dihydrolipoyllysine-residue acetyltransferase] S-acetyldihydrolipoyllysine (R02569, EC 2.3.1.12). Catalysed by pyruvate dehydrogenase E2 component (dihydrolipoyllysine-residue acetyltransferase): aceF (LI62_04305).
  Alternative to steps 1-3: Pyruvate => Acetyl-CoA. Pyruvate + CoA + NAD+ <=> Acetyl-CoA + CO2 + NADH + H+ (R00209, EC 1.2.1.104). Catalysed by pyruvate dehydrogenase E1 component: aceE; dihydrolipoyl dehydrogenase: LI62_04310; pyruvate dehydrogenase E2 component (dihydrolipoyllysine-residue acetyltransferase): aceF. Alternatively: 2 Reduced ferredoxin + Acetyl-CoA + CO2 + 2 H+ <=> 2 Oxidized ferredoxin + Pyruvate + CoA (R01196, EC 1.2.7.1). Catalysed by pyruvate-ferredoxin/flavodoxin oxidoreductase: LI62_13605. Alternatively: Pyruvate + CoA + Oxidized flavodoxin <=> Acetyl-CoA + CO2 + Reduced flavodoxin (R10866, EC 1.2.8.1). Catalysed by pyruvate-ferredoxin/flavodoxin oxidoreductase: LI62_13605.
(4) Enzyme N6-(dihydrolipoyl)lysine <=> Enzyme N6-(lipoyl)lysine. Reaction R07618 (LI62_04310), as in step 6 of module M00009.

Further reactions
  Oxaloacetate => Phosphoenolpyruvate. ATP + Oxaloacetate <=> ADP + Phosphoenolpyruvate + CO2 (R00341, EC 4.1.1.49). Catalysed by phosphoenolpyruvate carboxykinase (ATP): LI62_22970.

Compounds on the reference map, across all species
Pyruvate; Acetyl-CoA; 2-Oxoglutarate; Oxaloacetate; Succinate; Thiamin diphosphate; Phosphoenolpyruvate; Succinyl-CoA; Fumarate; (S)-Malate; Citrate; Isocitrate; cis-Aconitate; 2-(alpha-Hydroxyethyl)thiamine diphosphate; Oxalosuccinate; 3-Carboxy-1-hydroxypropyl-ThPP; Enzyme N6-(lipoyl)lysine; Enzyme N6-(dihydrolipoyl)lysine; [Dihydrolipoyllysine-residue succinyltransferase] S-succinyldihydrolipoyllysine; [Dihydrolipoyllysine-residue acetyltransferase] S-acetyldihydrolipoyllysine

Modules complete in this genome
  Citrate cycle, first carbon oxidation, oxaloacetate => 2-oxoglutarate (M00010)
  Citrate cycle, second carbon oxidation, 2-oxoglutarate => oxaloacetate (M00011)
  Gluconeogenesis, oxaloacetate => fructose-6P (M00003)
  Citrate cycle (TCA cycle, Krebs cycle) (M00009)
  Pyruvate oxidation, pyruvate => acetyl-CoA (M00307)

Related pathways
  Glycolysis / Gluconeogenesis; Ascorbate and aldarate metabolism; Fatty acid biosynthesis; Fatty acid degradation; Oxidative phosphorylation; Arginine biosynthesis; Alanine, aspartate and glutamate metabolism; Valine, leucine and isoleucine degradation; Tyrosine metabolism; D-Amino acid metabolism; Glyoxylate and dicarboxylate metabolism
